ModelinRefCondition_cbp_c (bgoli/cbmpy-dev): Membrane Lipid Metabolism
Organism: an organism or community that the file does not name
3 reactions.
The model file names no subsystems; reactions are grouped by the subsystem or pathway that their identifiers have in BiGG, VMH, KEGG or MetaCyc, so a group may be only a fragment of its pathway.

reaction | equation | compartment | EC | gene rule | PMID
beta-ketoacyl-ACP synthase | H+ + Malonyl-[acyl-carrier protein] + Acetyl-ACP -> CO2 + Acetoacetyl-ACP + acyl carrier protein | cytosol | 2.3.1.-, 2.3.1.179, 2.3.1.180 | - | -
Malonyl-CoA-ACP transacylase | acyl carrier protein + Malonyl-CoA <-> Malonyl-[acyl-carrier protein] + CoA | cytosol | 2.3.1.-, 2.3.1.0, 2.3.1.39 | - | -
beta-ketoacyl-ACP synthase (2) | H+ + Malonyl-[acyl-carrier protein] + Acetyl-CoA -> CO2 + Acetoacetyl-ACP + CoA | cytosol | 2.3.1.180 | - | -